NT5023 (franciscozorrilla/melanie_screen_GEMs): 4 hydroxyphenylacetate catabolism
Organism: an organism or community that the file does not name
7 reactions and 3 genes.
The model file names no subsystems; reactions are grouped by the subsystem or pathway that their identifiers have in BiGG, VMH, KEGG or MetaCyc, so a group may be only a fragment of its pathway.

reaction | equation | compartment | EC | gene rule | PMID
HPA3MO: 4 hydroxyphenylacetate 3 monooxygenase nadh | H+ + Nicotinamide adenine dinucleotide - reduced + O2 + 4-Hydroxyphenylacetate => H2O + Nicotinamide adenine dinucleotide + 3-4-Dihydroxyphenylacetate | cytosol | 1.14.14.9 | LR134354_1_795 | -
DHPDO: 3 4 dihydroxyphenylacetate 2 3 dioxygenase | O2 + 3-4-Dihydroxyphenylacetate => H+ + 2-Hydroxy-5-carboxymethylmuconate-Semialdehyde | cytosol | 1.13.11.15 | - | -
CMCMSAD: 4 carboxy 2 hydroxymuconate 6 semialdehyde dehydrogenase | H2O + Nicotinamide adenine dinucleotide + 2-Hydroxy-5-carboxymethylmuconate-Semialdehyde => 2 H+ + Nicotinamide adenine dinucleotide - reduced + 5-Carboxymethyl-2-hydroxymuconate | cytosol | 1.2.1.60 | - | -
CMHMI: 5 carboxymethyl 2 hydroxymuconate delta isomerase | 5-Carboxymethyl-2-hydroxymuconate => 5-Carboxy-2-oxohept-3-enedioate | cytosol | 5.3.3.10 | - | -
OPTCCL: 5 carboxy 2 oxohept 3 enedioate decarboxylation | H+ + 5-Carboxy-2-oxohept-3-enedioate => CO2 + 2-Hydroxyhepta-2-4-dienedioate | cytosol | - | LR134354_1_2436 | -
2HH24DDH: 2hh24dd hydratase | H2O + 2-Hydroxyhepta-2-4-dienedioate => 4-Hydroxy-2-ketopimelate | cytosol | - | - | -
4H2KPILY: 4h2kpi Lyase | 4-Hydroxy-2-ketopimelate => Pyruvate + Succinic semialdehyde | cytosol | 4.1.2.52 | LR134354_1_334 | -

Genes: LR134354_1_334, LR134354_1_795, LR134354_1_2436